Tepidimicrobiaceae_MAG_06_testmultiplegenomes (TheMEMOLab/SalmonMicrobialGenomeAtlas_SMGA): genome-scale metabolic model of an organism or community that the file does not name
File Tepidimicrobiaceae_MAG_06_testmultiplegenomes.mat in the GitHub repository TheMEMOLab/SalmonMicrobialGenomeAtlas_SMGA.
Created by DEMETER, Molecular Systems Physiology group

The model has 769 reactions, 754 metabolites and 481 genes. Metabolites by compartment: cytosol 667, extracellular space 87.

Subsystems (reactions, genes):
- Exchange/demand reaction: 94, 107
- Transport, extracellular: 91, 65
- Fatty acid synthesis: 65, 8
- Glycerophospholipid metabolism: 54, 10
- Nucleotide interconversion: 53, 33
- Cell wall biosynthesis: 40, 29
- Lipopolysaccharide biosynthesis: 29, 0
- Glycolysis/gluconeogenesis: 23, 16
- Peptide metabolism: 18, 5
- Ubiquinone and other terpenoid-quinone biosynthesis: 17, 1
- Pyrimidine synthesis: 17, 4
- Glycine, serine, alanine, and threonine metabolism: 15, 16
- Pyrimidine catabolism: 15, 8
- NAD metabolism: 15, 13
- Terpenoid backbone biosynthesis: 14, 4
- Folate metabolism: 14, 14
- Methionine and cysteine metabolism: 13, 16
- Vitamin B12 metabolism: 12, 5
- Purine catabolism: 11, 13
- Pentose phosphate pathway: 11, 12
- Arginine and proline metabolism: 10, 15
- Purine synthesis: 10, 10
- Phenylalanine metabolism: 9, 10
- Pyruvate metabolism: 8, 9
- CoA synthesis: 8, 4
- Aminosugar metabolism: 8, 10
- Alanine and aspartate metabolism: 6, 10
- Lysine metabolism: 6, 5
- Citric acid cycle: 6, 13
- Urea cycle: 5, 7
- Reactions with no subsystem: 5, 7
- Thiamine metabolism: 5, 6
- Glutathione metabolism: 4, 6
- Propanoate metabolism: 4, 4
- Nucleotide salvage pathway: 4, 6
- Glutamate metabolism: 4, 4
- Vitamin B2 metabolism: 4, 3
- Fatty acid oxidation: 3, 5
- Biotin metabolism: 3, 1
- Cholesterol metabolism: 3, 3
- Fructose and mannose metabolism: 3, 3
- Histidine metabolism: 3, 4
- Heme synthesis: 3, 0
- Nucleotide sugar metabolism: 2, 1
- Galactose metabolism: 2, 4
- Tyrosine metabolism: 2, 3
- Vitamin B6 metabolism: 2, 1
- Selenoamino acid metabolism: 2, 3
- Sulfur metabolism: 2, 2
- Miscellaneous: 1, 0
- Nitrogen metabolism: 1, 1
- Tryptophan metabolism: 1, 4
- Starch and sucrose metabolism: 1, 1
- Valine, leucine, and isoleucine metabolism: 1, 1
- Unassigned: 1, 1
- Oxidative phosphorylation: 1, 0
- Lipoate metabolism: 1, 2
- ROS detoxification: 1, 1
- Tetrahydrobiopterin metabolism: 1, 1
- Others: 1, 1
- CoA catabolism: 1, 1